Path2Models BMID000000140211: Aminobenzoate degradation
Organism: Pelagibacter sp. (strain IMCC9063)
3 reactions and 2 genes.
The model assigns no subsystems; reactions are grouped by the KEGG pathway of their KEGG reaction, so a group may be only a fragment of its pathway. Arrows are two-way because the pipeline did not curate directions.

- H2O + Benzoyl phosphate <-> 2 H(+) + benzoate + phosphate in the intracellular. Benzoyl phosphate phosphohydrolase (EC 3.6.1.7), encoded by SAR11G3_00526. KEGG R01421.
- (S)-mandelate <-> (R)-mandelate in the intracellular. mandelate racemase (EC 5.1.2.2), encoded by MetaCyc_GHAA_250_MONOMER. KEGG R03791.
- H2O + crotonoyl-CoA(4-) <-> (S)-3-hydroxybutanoyl-CoA(4-) in the intracellular. (S)-3-Hydroxybutanoyl-CoA hydro-lyase (EC 4.2.1.-, 4.2.1.116, 4.2.1.17, 4.2.1.55), no gene assigned. KEGG R03026.

Genes: SAR11G3_00526, MetaCyc_GHAA_250_MONOMER